Beta-alanine metabolism in Lactobacillus fermentum CECT 5716
Subsystem of AGORA2 Lactobacillus fermentum CECT 5716, a genome-scale metabolic model of Lactobacillus fermentum CECT 5716, version 2.01. It holds 4 reactions and 6 genes.
Reactions are grouped by the subsystem they have in other AGORA2 strains.

reaction | equation | compartment | EC | gene rule | PMID
ABUTD: Aminobutyraldehyde Dehydrogenase | 4-Aminobutanal + Water + Nicotinamide adenine dinucleotide -> 4-Aminobutanoate + 2 proton + Nicotinamide adenine dinucleotide - reduced | cytoplasm | 1.2.1.-, 1.2.1.19, 1.2.1.3 | LC40_RS05045 or WP_014562366.1 | -
BACOAAL: beta-Alanyl-CoA cmmonia-lyase | beta-Alanyl-CoA <-> proton + Ammonium + acryloyl-CoA(4-) | cytoplasm | - | LC40_RS09285 or WP_014562654.1 | -
BAMHH: beta-Alanyl-N(pai)-methyl-L-histidine hydrolase | Anserine + Water <-> 3-Methylhistidine + beta-alanine | cytoplasm | - | LC40_RS03090 | -
CEBALAOR: N-(D-1-carboxyethyl)-beta-alanine:NAD+ oxidoreductase(beta-alanine-forming) | beta-Alanopine + Water + Nicotinamide adenine dinucleotide <-> beta-alanine + proton + Nicotinamide adenine dinucleotide - reduced + Pyruvate | cytoplasm | - | LC40_RS05185 | -

Genes: LC40_RS05045, WP_014562366.1, LC40_RS09285, WP_014562654.1, LC40_RS03090, LC40_RS05185